Arginine and proline metabolism in Proteus mirabilis HI4320
Subsystem of AGORA2 Proteus mirabilis HI4320, a genome-scale metabolic model of Proteus mirabilis HI4320, version 2.01. It holds 35 reactions and 41 genes.
Reactions are grouped by the subsystem they have in other AGORA2 strains.

- 1-Pyrroline-4-hydroxy-2-carboxylate + H2O + H+ <-> 2,5-Dioxopentanoate + Ammonium in the cytoplasm. 1-Pyrroline-4-hydroxy-2-carboxylate aminohydrolase (decyclizing) (EC 3.5.4.22), encoded by ribD [PMI_RS00390].
- 5-Aminopentanoate + Lipoate <-> dihydrolipoate + H+ + D-proline in the cytoplasm. 5-Aminopentanoate:lipoate oxidoreductase (cyclizing) (EC 1.4.1.12, 1.21.4.1), encoded by PMI_RS00725 [WP_012367487.1].
- 5-Deoxyadenosine + H2O -> 5-deoxyribose + Adenine in the cytoplasm. 5-deoxyadenosine nuclosidase, no gene assigned.
- N(2)-acetyl-L-ornithine + 2-Oxoglutarate <-> 2-acetamido-5-oxopentanoate + L-glutamate in the cytoplasm. acetylornithine transaminase (EC 2.6.1.11), encoded by 529507.6.3164_7.peg.
- ATP + L-glutamate -> ADP + L-Glutamate 5-phosphate in the cytoplasm. glutamate 5-kinase (EC 2.7.2.11), encoded by 529507.6.352.peg.
- L-Glutamate 5-phosphate + H+ + NADPH <-> L-Glutamate 5-semialdehyde + NADP+ + phosphate in the cytoplasm. Glutamate-5-semialdehyde dehydrogenase, reversible (EC 1.2.1.41), encoded by 529507.6.353.peg.
- N(2)-acetyl-L-ornithine + L-glutamate <-> N-acetyl-L-glutamate(2-) + Ornithine in the cytoplasm. ornithine transacetylase (EC 2.3.1.35), encoded by 529507.6.3163_17.peg.
- 4-Aminobutanoate + L-arginine <-> 4-Guanidinobutanoate + Ornithine in the cytoplasm. L-Arginine:glycine amidinotransferase, encoded by tal [PMI_RS00030] or PMI_RS13110 or tal [WP_004248961.1].
- 4-Guanidinobutanoate + H2O <-> 4-Aminobutanoate + Urea in the cytoplasm. 4-Guanidinobutanoate amidinohydrolase, encoded by PMI_RS07050 [WP_012368001.1] or PMI_RS07050.
- H2O + 2 H+ + Urea -> CO2 + 2 Ammonium in the cytoplasm. urease (EC 3.5.1.5), encoded by (PMI_RS18330 and ureA [PMI_RS18325] and ureC [PMI_RS18335]) or ((ureG [PMI_RS18350] or ureG [WP_004245259.1]) and (PMI_RS18345 or WP_036894183.1) and (PMI_RS18320 or PMI_RS18320 [WP_004248933.1]) and (ureE [PMI_RS18340] or ureE [WP_004245261.1])).
- Allophanate + H2O + 3 H+ -> 2 CO2 + 2 Ammonium in the cytoplasm. allophanate hydrolase (EC 3.5.1.54), encoded by PMI_RS17700 [WP_012368798.1] or (PMI_RS17700 and PMI_RS17700).
- L-arginine + H+ -> agmatinium(2+) + CO2 in the cytoplasm. arginine decarboxylase (EC 4.1.1.19), encoded by speA [PMI_RS10315] or speA [WP_004244147.1].
- agmatinium(2+) + H2O -> Putrescine + Urea in the cytoplasm. agmatinase (EC 3.5.3.11), encoded by speB [WP_004248574.1] or speB [PMI_RS10310].
- Putrescine + Spermidine <-> trimethylenediaminium + Homospermidine in the cytoplasm. Spermidine:putrescine 4-aminobutyltransferase, encoded by metB [PMI_RS15940] or PMI_RS06025 or PMI_RS13435 [WP_004249177.1].
- 2 Putrescine <-> Homospermidine + Ammonium in the cytoplasm. Putrescine:putrescine 4-aminobutyltransferase (ammonia-forming), encoded by PMI_RS06025 or metB [PMI_RS15940].
- L-arginine <-> D-arginine in the cytoplasm. Arginine racemase, encoded by fadB [PMI_RS17640] or fadJ [PMI_RS08860].
- ATP + CO2 + Ammonium -> ADP + Carbamoyl phosphate + 2 H+ in the cytoplasm. Carbamate kinase, encoded by PMI_RS10835 or PMI_RS10835 [WP_004244298.1].
- N(2)-acetyl-L-ornithine + Carbamoyl phosphate -> N-Acetyl-L-citrulline + phosphate in the cytoplasm. N-acetylornithine carbamoyltransferase (EC 2.1.3.9), encoded by tkt [WP_004244955.1] or tkt [PMI_RS01165].
- creatinine + H2O + H+ <-> N-Methylhydantoin + Ammonium in the cytoplasm. Creatinine iminohydrolase, encoded by ribA [PMI_RS06355] or ribA [WP_004243033.1].
- 2-Oxoglutarate + erythro-4-hydroxy-L-glutamate(1-) -> 4-hydroxy-2-oxoglutarate(2-) + L-glutamate in the cytoplasm. L-Erythro-4-Hydroxyglutamate:2-Oxoglutarate Aminotransferase (EC 2.6.1.1), encoded by PMI_RS06160 or PMI_RS03755.
- 4-hydroxy-2-oxoglutarate(2-) <-> glyoxylate + Pyruvate in the cytoplasm. 2-dehydro-3-deoxy-phosphogluconate aldolase (EC 4.1.2.14), encoded by ((PMI_RS13610 or PMI_RS10580) and (PMI_RS13610 or PMI_RS10580)) or PMI_RS10580 or PMI_RS13610.
- gamma-glutamyl-gamma-butyraldehyde + H2O + NADP+ <-> gamma-glutamyl-gamma aminobutyric acid + 2 H+ + NADPH in the cytoplasm. gamma-glutamyl-gamma aminobutyric acid dehydrogenase (EC 1.2.1.-), encoded by asd [WP_004249769.1] or PMI_RS08780 [WP_004243737.1] or asd [PMI_RS15520].
- gamma-glutamyl-gamma-butyraldehyde + H2O + NAD+ <-> gamma-glutamyl-gamma aminobutyric acid + 2 H+ + NADH in the cytoplasm. Gamma-glutamyl-gamma aminobutyric acid dehydrogenase, NAD (EC 1.2.1.-), encoded by asd [PMI_RS15520] or asd [WP_004249769.1] or PMI_RS08780 [WP_004243737.1].
- S-Adenosyl-L-methionine + [Myeline basic protein] L-arginine <-> S-Adenosyl-L-homocysteine + H+ + [Myeline basic protein] N(omega)-methyl-L-arginine in the cytoplasm. S-Adenosyl-L-methionine:[myelin-basic-protein]-arginine N-omega methyltransferase, encoded by metH [WP_012368495.1].
- 5-Methylthioadenosine + H2O -> 5-Methylthio-D-ribose + Adenine in the cytoplasm. methylthioadenosine nucleosidase (EC 3.2.2.16), encoded by mtnN [PMI_RS01030] and mtnN [PMI_RS01030].
- NADP+ + L-proline <-> 1-Pyrroline-5-carboxylate + 2 H+ + NADPH in the cytoplasm. L-ProlineNADP+ 5-oxidoreductase (EC 1.5.1.2), encoded by proC [WP_012367558.1] or proC [PMI_RS01600] or PMI_RS01145.
- NAD+ + L-proline -> 1-Pyrroline-5-carboxylate + 2 H+ + NADH in the cytoplasm. L-ProlineNAD+ 5-Oxidoreductase (EC 1.5.1.2, 1.5.99.8), encoded by proC [PMI_RS01600] or proC [WP_012367558.1] or PMI_RS01145.
- FAD + L-proline -> 1-Pyrroline-5-carboxylate + FADH2 + H+ in the cytoplasm. Proline Dehydrogenase (EC 1.5.-.-, 1.5.99.8), encoded by putA [PMI_RS07895].
- Glutathionylspermidine + H2O -> Reduced glutathione + Spermidine in the cytoplasm. Glutathionylspermidine amidase (EC 3.5.1.78), encoded by gss [PMI_RS00885].
- ATP + Reduced glutathione + Spermidine -> ADP + Glutathionylspermidine + H+ + phosphate in the cytoplasm. Glutathionylspermidine synthetase (EC 6.3.1.8), encoded by gss [PMI_RS00885].
- Acetyl-CoA + Spermidine -> N(1)-acetylspermidinium(2+) + CoA + H+ in the cytoplasm. Spermidine acetyltransferase (EC 2.3.1.57), encoded by speG [WP_004243436.1] or speG [PMI_RS07685].
- Acetyl-CoA + Spermidine -> CoA + H+ + N(8)-acetylspermidinium(2+) in the cytoplasm. Spermidine acetyltransferase (N8) (EC 2.3.1.57, 2.6.1.29), encoded by speG [WP_004243436.1] or speG [PMI_RS07685].
- L-1-Pyrroline-3-hydroxy-5-carboxylate + 2 H+ + NADH <-> trans-4-hydroxy-L-proline + NAD+ in the cytoplasm. L-hydroxyproline oxidase (NAD), reversible (EC 1.5.1.2, 1.5.1.12), encoded by PMI_RS01145.
- L-1-Pyrroline-3-hydroxy-5-carboxylate + 2 H+ + NADPH <-> trans-4-hydroxy-L-proline + NADP+ in the cytoplasm. L-hydroxyproline oxidase (NADP), reversible (EC 1.5.1.2, 1.5.1.12), encoded by PMI_RS01145.
- trans-4-hydroxy-L-proline + FAD -> L-1-Pyrroline-3-hydroxy-5-carboxylate + FADH2 + H+ in the cytoplasm. Proline dehydrogenase (trans-4-Hydroxy-L-proline), irreversible, encoded by putA [PMI_RS07895].

Genes: ribD, PMI_RS07050, PMI_RS00725, tkt, 529507.6.3164_7.peg, speB, PMI_RS17700, tal, PMI_RS13110, speA, fadB, fadJ, PMI_RS10835, ribA, PMI_RS13610, PMI_RS10580, PMI_RS06160, PMI_RS03755, 529507.6.353.peg, asd, PMI_RS08780, 529507.6.352.peg, gss, PMI_RS01145, metH, mtnN, 529507.6.3163_17.peg, proC, putA, metB, PMI_RS06025, PMI_RS13435, speG, PMI_RS18330, ureA, ureC, ureG, PMI_RS18345, WP_036894183.1, PMI_RS18320, ureE